A KEGG organism pathway
Organism: Bacillus velezensis UCMB5036 (Prokaryotes > Bacteria > Bacilli > Bacillus)
Derived from the reference map by orthology, which does not show that the pathway is active here.

Genes
fliE (BAM5036_1540): flagellar basal body protein [K02408]
fliF (BAM5036_1541): flagellar basal-body M-ring protein [K02409]
fliG (BAM5036_1542): flagellar motor switching and energizing component [K02410]
fliH (BAM5036_1543): flagellar export apparatus component [K02411]
fliI (BAM5036_1544): flagellar-specific ATPase [K02412; EC 7.4.2.8]
fliJ (BAM5036_1545): flagellar synthesis chaperone [K02413]
fliK (BAM5036_1547): flagellar hook-length control protein [K02414]
fliL (BAM5036_1551): flagellar basal-body associated protein [K02415]
fliM (BAM5036_1552): flagellar motor switching and energizing component [K02416]
fliY (BAM5036_1553): flagellar motor switching and energizing phosphatase [K02417]
fliZ (BAM5036_1555): flagellar regulatory protein [K02418]
fliP (BAM5036_1556): component of the flagellar export machinery [K02419]
fliQ (BAM5036_1557): component of the flagellar export machinery [K02420]
fliR (BAM5036_1558): component of the flagellar export machinery [K02421]
flhA (BAM5036_1560): component of the flagellar export machinery [K02400]
flhB (BAM5036_1559): component of the flagellar export machinery [K02401]
flgB (BAM5036_1538): flagellar component of cell-proximal portion of basal-body rod [K02387]
flgC (BAM5036_1539): flagellar component of cell-proximal portion of basal-body rod [K02388]
flgD (BAM5036_1548): flagellar hook assembly protein [K02389]
flgE (BAM5036_1549): flagellar hook protein [K02390]
flhO (BAM5036_3288): putative flagellar basal-body rod protein [K02391]
flhP (BAM5036_3287): putative flagellar hook-basal body protein [K02392]
flgK (BAM5036_3178): flagellar hook-filament junction [K02396]
flgL (BAM5036_3177): flagellar hook-filament junction [K02397]
hag (BAM5036_3173): flagellin protein [K02406]
fliD (BAM5036_3172): flagellar hook-associated capping protein 2 (HAP2) [K02407]
fliS (BAM5036_3171): flagellar assembly protein FliS [K02422]
fliT (BAM5036_3170): Flagellar protein FliT [K02423]
motA (BAM5036_1281): motility protein A; MotA component of the stator flagellum complex [K02556]
ytxD (BAM5036_2623): putative flagellar motor component [K02556]
motB (BAM5036_1280): motility protein B; MotB component of the stator flagellum complex [K02557]
ytxE (BAM5036_2622): putative flagellar motor apparatus component [K02557]
flgM (BAM5036_3180): anti-sigma factor repressor of sigma(D)-dependent transcription [K02398]
tcyA (BAM5036_0336): ABC-type amino acid transport/signal transduction systems, periplasmic component/domain [K02424]
sigA (BAM5036_2270): RNA polymerase major sigma-43 factor (sigma-A) [K03086]
sigL (BAM5036_3066): RNA polymerase sigma-54 factor (sigma-L) [K03092]
sigD (BAM5036_1568): RNA polymerase sigma-28 factor (sigma-D) [K02405]

The pathway described above: Flagellar assembly - Bacillus velezensis UCMB5036
KEGG pathway baml02040
Class: Cellular Processes > Cell motility
